Reactions with no subsystem in [Clostridium] sp. CAG:768 (metagenomic species pangenome msp_0909) (part 2 of 2)
Subsystem of Gut microbiome atlas model msp_0909, a genome-scale metabolic model of [Clostridium] sp. CAG:768 (metagenomic species pangenome msp_0909). It holds 370 reactions.

reaction | equation | compartment | EC | gene rule | PMID
rxn08890: murein D,D-carboxypeptidase (murein5px4p) (periplasm) | H2O + two disacharide linked murein units, pentapeptide crosslinked tetrapeptide (A2pm->D-ala) (middle of chain) <=> D-Alanine + two disacharide linked murein units, tetrapeptide corsslinked tetrapeptide (A2pm->D-ala) (middle of chain) | cytosol | 3.4.16.4 | - | -
rxn08891: murein D,D-carboxypeptidase (murein5px4px4p) (periplasm) | H2O + three disacharide linked murein units (pentapeptide crosslinked tetrapeptide (A2pm->D-ala) tetrapeptide corsslinked tetrapeptide (A2pm->D-ala)) (middle of chain) <=> D-Alanine + three disacharide linked murein units (tetrapeptide crosslinked tetrapeptide (A2pm->D-ala) & tetrapeptide corsslinked tetrapeptide (A2pm->D-ala)) (middle of chain) | cytosol | 3.4.16.4 | - | -
rxn08892: murein D,D-carboxypeptidase (murein5p5p) (periplasm) | H2O + two linked disacharide pentapeptide murein units (uncrosslinked, middle of chain) <=> D-Alanine + two linked disacharide pentapeptide and tetrapeptide murein units (uncrosslinked, middle of chain) | cytosol | 3.4.16.4 | - | -
rxn08893: murein D,D-carboxypeptidase (murein5p4p) (periplasm) | H2O + two linked disacharide pentapeptide and tetrapeptide murein units (uncrosslinked, middle of chain) <=> D-Alanine + two linked disacharide tetrapeptide murein units (uncrosslinked, middle of chain) | cytosol | 3.4.16.4 | - | -
rxn08894: murein D,D-carboxypeptidase (murein5p3p) (periplasm) | H2O + two linked disacharide pentapeptide and tripeptide murein units (uncrosslinked, middle of chain) <=> D-Alanine + two linked disacharide tetrapeptide and tripeptide murein units (uncrosslinked, middle of chain) | cytosol | 3.4.16.4 | - | -
rxn08927: murein L,D-carboxypeptidase (murein4p4p) (periplasm) | H2O + two linked disacharide tetrapeptide murein units (uncrosslinked, middle of chain) <=> D-Alanine + two linked disacharide tetrapeptide and tripeptide murein units (uncrosslinked, middle of chain) | cytosol | 3.4.17.13 | - | -
rxn08929: murein L,D-carboxypeptidase (murein4p3p) (periplasm) | H2O + two linked disacharide tetrapeptide and tripeptide murein units (uncrosslinked, middle of chain) <=> D-Alanine + two linked disacharide tripeptide murein units (uncrosslinked, middle of chain) | cytosol | 3.4.17.13 | - | -
rxn08897: murein D,D-endopeptidase (murein5px4p) (periplasm) | H2O + two disacharide linked murein units, pentapeptide crosslinked tetrapeptide (A2pm->D-ala) (middle of chain) <=> two linked disacharide pentapeptide and tetrapeptide murein units (uncrosslinked, middle of chain) | cytosol | - | - | -
rxn04866 | NADPH + H+ + GDP-4-keto-6-L-deoxygalactose => NADP + GDP-L-fucose | cytosol | 1.1.1.271 | - | -
rxn04943: L-iditol:NAD+ 2-oxidoreductase | NADH + H+ + L-Sorbose => NAD + L-Iditol | cytosol | 1.1.1.14 | - | -
rxn04960: CoA:NADP+ oxidoreductase | NADPH + H+ + CoA-disulfide => NADP + 2 CoA | cytosol | 1.8.1.14 | - | -
rxn05050: 5'-ribonucleotide phosphohydrolase | H2O + 5'-Ribonucleotide => Phosphate + H+ + Ribonucleoside | cytosol | 3.1.3.5 | - | -
rxn05256: APSPTi | APS + trdrd => AMP + Sulfite + trdox | cytosol | 1.8.4.10 | - | -
rxn05733: cysteine synthase (Thiosulfate) | H2S2O3 + O-Acetyl-L-serine + trdrd => Acetate + Sulfite + L-Cysteine + trdox | cytosol | 4.2.99.8, 2.5.1.47, 2.5.1.49 | - | -
rxn09631: thiazole phosphate synthesis (xylulose 5-phosphate), yeast-specific | Glycine + H+ + L-Cysteine + D-Xylulose5-phosphate + O-Acetyl-L-homoserine => 3 H2O + CO2 + NH3 + Pyruvate + Acetate + GABA + 4-Methyl-5--2-phosphoethyl-thiazole | cytosol | - | - | -
rxn05762: Chloride:hydrogen-peroxide oxidoreductase | H2O2 + 2 Cl- + 2 RH <=> 2 H2O + 2 RCl | cytosol | 1.11.1.10 | - | -
rxn13963: chloride:hydrogen-peroxide oxidoreductase | H2O2 + Cl- + RH <=> 2 H2O + RCl | cytosol | 1.11.1.10 | - | -
rxn05853: Aldehyde:NAD+ oxidoreductase | H2O + NAD + RCHO => NADH + Carboxylic acid + 2 H+ | cytosol | 1.2.1.3 | - | -
rxn05872: Secondary_alcohol:NAD+ oxidoreductase | NADH + H+ + Ketone => NAD + Secondary alcohol | cytosol | 1.1.1.1 | - | -
rxn05874: Orthophosphoric-monoester phosphohydrolase (alkaline optimum) | H2O + Phosphate monoester => Phosphate + Alcohol + H+ | cytosol | 3.1.3.1, 3.1.3.2 | - | -
rxn12013: thiol-containing-reductant:hydroperoxide oxidoreductase | H2O + Alcohol + R-S-S-R => 2 RSH + ROOH | cytosol | 1.11.1.15 | - | -
rxn07199: thiol-containing-reductant:hydroperoxide oxidoreductase | 2 RSH + ROOH <=> H2O + ROH + R-S-S-R | cytosol | 1.11.1.15 | - | -
rxn05927: Dethiobiotin:sulfur sulfurtransferase | 2 S-Adenosyl-L-methionine + S + Dethiobiotin => 2 L-Methionine + BIOT + 2 5'-Deoxyadenosine | cytosol | 2.8.1.6 | - | -
rxn05934: L-Histidinal:NAD+ oxidoreductase | 2 NADH + H+ + L-Histidine => H2O + 2 NAD + L-Histidinal | cytosol | 1.1.1.23 | - | -
rxn05979: (S)-2-Hydroxy-acid:oxygen 2-oxidoreductase | O2 + (S)-2-Hydroxyacid => H2O2 + 2-Oxo acid | cytosol | 1.1.3.15 | - | -
rxn05778 | NADH + NH3 + 2-Oxo acid => H2O + NAD + alpha-Amino acid | cytosol | 1.4.1.1, 1.4.1.2, 1.4.1.3, 1.4.1.4, 1.4.1.5, 1.4.1.7, 1.4.1.8, 1.4.1.9, 1.4.1.10, 1.4.1.12, 1.4.1.15, 1.4.1.19, 1.4.1.20 | - | -
rxn05779 | NADPH + NH3 + 2-Oxo acid => H2O + NADP + alpha-Amino acid | cytosol | 1.4.1.1, 1.4.1.2, 1.4.1.3, 1.4.1.4, 1.4.1.5, 1.4.1.7, 1.4.1.8, 1.4.1.9, 1.4.1.10, 1.4.1.12, 1.4.1.15, 1.4.1.19, 1.4.1.20 | - | -
rxn05994: acyl-[acyl-carrier-protein]:NAD+ oxidoreductase | NADH + H+ + trans-2,3-Dehydroacyl-[acyl-carrier protein] => NAD + Acyl-[acyl-carrier protein] | cytosol | 1.3.1.9 | - | -
rxn05995: Acyl-[acyl-carrier protein]:NADP+ oxidoreductase (A-specific) | NADPH + H+ + trans-2,3-Dehydroacyl-[acyl-carrier protein] => NADP + Acyl-[acyl-carrier protein] | cytosol | 1.3.1.10, 1.3.1.39 | - | -
rxn06108: NADH:ubiquinone oxidoreductase | NADH + H+ + Q => NAD + QH2 | cytosol | 1.6.5.3 | - | -
rxn06181: ATP:[protein]-L-tyrosine O-phosphotransferase (receptor-type) | ATP + Protein tyrosine => ADP + Protein tyrosine phosphate | cytosol | 2.7.10.1, 2.7.10.2, 2.7.12.1, 2.7.12.2 | - | -
rxn06206: ATP:N-acyl-D-mannosamine 6-phosphotransferase | ATP + N-Acyl-D-mannosamine => ADP + N-Acyl-D-mannosamine 6-phosphate | cytosol | 2.7.1.60 | - | -
rxn06240: N-Acyl-D-glucosamine 6-phosphate 2-epimerase | N-Acyl-D-mannosamine 6-phosphate <=> N-Acyl-D-glucosamine 6-phosphate | cytosol | 5.1.3.9 | - | -
rxn06285 | S-Adenosyl-L-methionine + DNA adenine => S-Adenosyl-homocysteine + H+ + DNA 6-methylaminopurine | cytosol | 2.1.1.72 | - | -
rxn06298: tRNA-uridine uracilmutase | tRNA uridine => tRNA pseudouridine | cytosol | 5.4.99.12 | - | -
rxn06485: tRNA-guanine:queuine tRNA-ribosyltransferase | Base Q + tRNA guanine => H+ + Guanine + tRNA queuine | cytosol | 2.4.2.29 | - | -
rxn06489: Monoamide of a dicarboxylic acid amidohydrolase | H2O + Monoamide of a dicarboxylic acid => NH3 + Dicarboxylate | cytosol | 3.5.1.3 | - | -
rxn06500: (S)-2-haloacid halidohydrolase | H2O + (S)-2-Haloacid <=> 2 H+ + Halide + (R)-2-Hydroxyacid | cytosol | 3.8.1.2, 3.8.1.10 | - | -
rxn06584: S-(2-Hydroxyacyl)glutathione hydrolase | H2O + S-(2-Hydroxyacyl)glutathione => GSH + 2-Hydroxy carboxylate | cytosol | 3.1.2.6 | - | -
rxn08171: arsenate reductase | 2 GSH + 2 H+ + Arsenate <=> H2O + Oxidized glutathione + Arsenite | cytosol | 1.20.4.1 | - | -
rxn06624: Aminoacyl-tRNA aminoacylhydrolase | H2O + N-Substituted aminoacyl-tRNA => H+ + tRNA + N-Substituted amino acid | cytosol | 3.1.1.29 | - | -
rxn06641: 2'-Deoxyribonucleoside diphosphate:oxidized-thioredoxin | trdrd + Ribonucleoside diphosphate => H2O + 2'-Deoxyribonucleoside diphosphate + trdox | cytosol | 1.17.4.1 | - | -
rxn06648: 2'-Deoxyribonucleoside triphosphate:oxydized-thioredoxin | Ribonucleoside triphosphate + trdrd => H2O + 2'-Deoxyribonucleoside triphosphate + trdox | cytosol | 1.17.4.2 | - | -
rxn06751: D-Galactosyl-N-acetyl-D-galactosaminyl-(N-acetylneuraminyl)-D- | H2O + GM1 => Galactose + GM2 | cytosol | 3.2.1.23 | - | -
rxn06889 | cis-3-Chloro-2-propene-1-ol => 2 H+ + cis-3-Chloroallyl aldehyde | cytosol | 1.1.1.1 | - | -
rxn06947: Formyl-L-methionyl peptide amidohydrolase | H2O + Formyl-L-methionyl peptide <=> Formate + H+ + Methionyl peptide | cytosol | 3.5.1.88 | - | -
rxn06958: rubredoxin:superoxide oxidoreductase | 2 H+ + O2- + Reduced rubredoxin <=> H2O2 + Oxidized rubredoxin | cytosol | 1.15.1.2 | - | -
rxn07056 | H2O + Amide => NH3 + Carboxylic acid | cytosol | 3.5.1.1, 3.5.1.2, 3.5.1.3, 3.5.1.4, 3.5.1.5, 3.5.1.6, 3.5.1.12, 3.5.1.19, 3.5.1.20, 3.5.1.29, 3.5.1.30, 3.5.1.35, 3.5.1.38, 3.5.1.42, 3.5.1.43, 3.5.1.44 | - | -
rxn07059 | NH3 + Amide => H2O + H+ + Amidines | cytosol | 3.5.3.5, 3.5.3.6, 3.5.3.9, 3.5.3.12, 3.5.3.13 | - | -
rxn07846 | 2 GTP <=> 2 PPi + cdiGMP | cytosol | 4.6.1.- | - | -
rxn07994: 3-oxoacyl-[acyl-carrier-protein] reductase (n-C4:0) | NADPH + H+ + Acetoacetyl-ACP => NADP + (R)-3-Hydroxyacyl-[acyl-carrier protein] | cytosol | 1.1.1.100 | - | -
rxn07997: 3-oxoacyl-[acyl-carrier-protein] synthase (n-C12:1) | H+ + Malonyl-acyl-carrierprotein- + cis-dec-3-enoyl-[acyl-carrier protein] => CO2 + ACP + 3-oxo-cis-dodec-5-enoyl-[acyl-carrier protein] | cytosol | 2.3.1.41 | - | -
rxn08085: 1-tetradec-7-enoyl-sn-glycerol 3-phosphate O-acyltransferase (n-C14:1) | Tetradecenoyl-ACP + 1-tetradec-7-enoyl-sn-glycerol 3-phosphate <=> ACP + 1,2-ditetradec-7-enoyl-sn-glycerol 3-phosphate | cytosol | 2.3.1.51 | - | -
rxn08089: 1-octadec-7-enoyl-sn-glycerol 3-phosphate O-acyltransferase (n-C18:1) | Octadecenoyl-ACP + 1-octadec-11-enoyl-sn-glycerol 3-phosphate <=> ACP + 1,2-dioctadec-11-enoyl-sn-glycerol 3-phosphate | cytosol | 2.3.1.51 | - | -
rxn08548: glycerol-3-phosphate acyltransferase (C14:1) | Glycerol-3-phosphate + Tetradecenoyl-ACP <=> ACP + 1-tetradec-7-enoyl-sn-glycerol 3-phosphate | cytosol | 2.3.1.15 | - | -
rxn08552: glycerol-3-phosphate acyltransferase (C18:1) | Glycerol-3-phosphate + Octadecenoyl-ACP <=> ACP + 1-octadec-11-enoyl-sn-glycerol 3-phosphate | cytosol | 2.3.1.15 | - | -
rxn13666: b-ketoacyl synthetase (Iso-C13:0) | 6 NADPH + 9 H+ + 3 Malonyl-acyl-carrierprotein- + Iso-C7:0 ACP <=> 3 H2O + 6 NADP + 3 CO2 + 3 ACP + Iso-C13:0 ACP | cytosol | 2.3.1.41 | - | -
rxn13667: b-ketoacyl synthetase (Iso-C14:0) | 8 NADPH + 12 H+ + 4 Malonyl-acyl-carrierprotein- + Iso-C6:0 ACP <=> 4 H2O + 8 NADP + 4 CO2 + 4 ACP + Iso-C14:0 ACP | cytosol | 2.3.1.41 | - | -
rxn13668: b-ketoacyl synthetase (Iso-C15:0) | 8 NADPH + 12 H+ + 4 Malonyl-acyl-carrierprotein- + Iso-C7:0 ACP <=> 4 H2O + 8 NADP + 4 CO2 + 4 ACP + iso-C15:0 ACP | cytosol | 2.3.1.41 | - | -
rxn13669: b-ketoacyl synthetase (C15:0) | 10 NADPH + 15 H+ + 5 Malonyl-acyl-carrierprotein- + Fatty Acid (n-C5:0 ACP) <=> 5 H2O + 10 NADP + 5 CO2 + 5 ACP + pentadecanoyl-ACP (n-C15:0ACP) | cytosol | 2.3.1.41 | - | -
rxn13671: b-ketoacyl synthetase (Iso-C16:0) | 10 NADPH + 15 H+ + 5 Malonyl-acyl-carrierprotein- + Iso-C6:0 ACP <=> 5 H2O + 10 NADP + 5 CO2 + 5 ACP + Iso-C16:0 ACP | cytosol | 2.3.1.41 | - | -
rxn13672: b-ketoacyl synthetase (Iso-C17:0) | 10 NADPH + 15 H+ + 5 Malonyl-acyl-carrierprotein- + Iso-C7:0 ACP <=> 5 H2O + 10 NADP + 5 CO2 + 5 ACP + Iso-C17:0 ACP | cytosol | 2.3.1.41 | - | -
rxn13673: b-ketoacyl synthetase (C17:0) | 12 NADPH + 18 H+ + 6 Malonyl-acyl-carrierprotein- + Fatty Acid (n-C5:0 ACP) <=> 6 H2O + 12 NADP + 6 CO2 + 6 ACP + heptadecanoyl-ACP (n-C17:0ACP) | cytosol | 2.3.1.41 | - | -
rxn07987: 3-oxoacyl-[acyl-carrier-protein] reductase (n-C12:1) | NADPH + H+ + 3-oxo-cis-dodec-5-enoyl-[acyl-carrier protein] => NADP + (R)-3-hydroxy-cis-dodec-5-enoyl-[acyl-carrier protein] | cytosol | 1.1.1.100 | - | -
rxn08001: 3-oxoacyl-[acyl-carrier-protein] synthase (n-C18:0) | H+ + Malonyl-acyl-carrierprotein- + Palmitoyl-ACP => CO2 + ACP + 3-Oxooctadecanoyl-[acyl-carrier protein] | cytosol | 2.3.1.41 | - | -
rxn07992: 3-oxoacyl-[acyl-carrier-protein] reductase (n-C18:0) | NADPH + H+ + 3-Oxooctadecanoyl-[acyl-carrier protein] => NADP + R-3-Hydroxyoctadecanoyl-acyl-carrierprotein- | cytosol | 1.1.1.100 | - | -
rxn08131: 4-amino-2-methyl-5-phosphomethylpyrimidine synthetase | H2O + NAD + AIR => NADH + 2 Formate + 4 H+ + 4-Amino-5-phosphomethyl-2-methylpyrimidine | cytosol | - | - | -
rxn08180: Biotin synthase | S-Adenosyl-L-methionine + S + Dethiobiotin => L-Methionine + H+ + BIOT + 5'-Deoxyadenosine | cytosol | 2.8.1.6 | - | -
rxn08294: diacylglycerol kinase (n-C12:0) | ATP + 1,2-Diacyl-sn-glycerol didodecanoyl => ADP + 1,2-didodecanoyl-sn-glycerol 3-phosphate | cytosol | 2.7.1.107 | - | -
rxn08295: diacylglycerol kinase (n-C14:0) | ATP + 1,2-Diacyl-sn-glycerol ditetradecanoyl => ADP + 1,2-ditetradecanoyl-sn-glycerol 3-phosphate | cytosol | 2.7.1.107 | - | -
rxn08296: diacylglycerol kinase (n-C14:1) | ATP + 1,2-Diacyl-sn-glycerol ditetradec-7-enoyl => ADP + 1,2-ditetradec-7-enoyl-sn-glycerol 3-phosphate | cytosol | 2.7.1.107 | - | -
rxn08297: diacylglycerol kinase (n-C16:0) | ATP + 1,2-Diacyl-sn-glycerol dihexadecanoyl => ADP + 1,2-dihexadecanoyl-sn-glycerol 3-phosphate | cytosol | 2.7.1.107 | - | -
rxn08298: diacylglycerol kinase (n-C16:1) | ATP + 1,2-Diacyl-sn-glycerol dihexadec-9-enoyl => ADP + 1,2-dihexadec-9-enoyl-sn-glycerol 3-phosphate | cytosol | 2.7.1.107 | - | -
rxn08299: diacylglycerol kinase (n-C18:0) | ATP + 1,2-Diacyl-sn-glycerol dioctadecanoyl => ADP + 1,2-dioctadecanoyl-sn-glycerol 3-phosphate | cytosol | 2.7.1.107 | - | -
rxn08300: diacylglycerol kinase (n-C18:1) | ATP + 1,2-Diacyl-sn-glycerol dioctadec-11-enoyl => ADP + 1,2-dioctadec-11-enoyl-sn-glycerol 3-phosphate | cytosol | 2.7.1.107 | - | -
rxn08386: enoyl-[acyl-carrier-protein] reductase (NADH) (n-C12:1) | NADH + H+ + trans-3-cis-5-dodecenoyl-[acyl-carrier protein] => NAD + cis-dodec-5-enoyl-[acyl-carrier protein] | cytosol | 1.3.1.9 | - | -
rxn07998: 3-oxoacyl-[acyl-carrier-protein] synthase (n-C14:1) | H+ + Malonyl-acyl-carrierprotein- + cis-dodec-5-enoyl-[acyl-carrier protein] => CO2 + ACP + 3-oxo-cis-myristol-7-eoyl-[acyl-carrier protein] | cytosol | 2.3.1.41 | - | -
rxn07989: 3-oxoacyl-[acyl-carrier-protein] reductase (n-C14:1) | NADPH + H+ + 3-oxo-cis-myristol-7-eoyl-[acyl-carrier protein] => NADP + (R)-3-hydroxy-cis-myristol-7-eoyl-[acyl-carrier protein] | cytosol | 1.1.1.100 | - | -
rxn08387: enoyl-[acyl-carrier-protein] reductase (NADPH) (n-C12:1) | NADPH + H+ + trans-3-cis-5-dodecenoyl-[acyl-carrier protein] => NADP + cis-dodec-5-enoyl-[acyl-carrier protein] | cytosol | 1.3.1.10 | - | -
rxn08390: enoyl-[acyl-carrier-protein] reductase (NADH) (n-C14:1) | NADH + H+ + trans-3-cis-7-myristoleoyl-[acyl-carrier protein] => NAD + Tetradecenoyl-ACP | cytosol | 1.3.1.9 | - | -
rxn08000: 3-oxoacyl-[acyl-carrier-protein] synthase (n-C16:1) | H+ + Malonyl-acyl-carrierprotein- + Tetradecenoyl-ACP => CO2 + ACP + 3-oxo-cis-palm-9-eoyl-[acyl-carrier protein] | cytosol | 2.3.1.41 | - | -
rxn07991: 3-oxoacyl-[acyl-carrier-protein] reductase (n-C16:1) | NADPH + H+ + 3-oxo-cis-palm-9-eoyl-[acyl-carrier protein] => NADP + (R)-3-hydroxy-cis-palm-9-eoyl-[acyl-carrier protein] | cytosol | 1.1.1.100 | - | -
rxn08391: enoyl-[acyl-carrier-protein] reductase (NADPH) (n-C14:1) | NADPH + H+ + trans-3-cis-7-myristoleoyl-[acyl-carrier protein] => NADP + Tetradecenoyl-ACP | cytosol | 1.3.1.10 | - | -
rxn08394: enoyl-[acyl-carrier-protein] reductase (NADH) (n-C16:1) | NADH + H+ + trans-3-cis-9-palmitoleoyl-[acyl-carrier protein] => NAD + Hexadecenoyl-ACP | cytosol | 1.3.1.9 | - | -
rxn08002: 3-oxoacyl-[acyl-carrier-protein] synthase (n-C18:1) | H+ + Malonyl-acyl-carrierprotein- + Hexadecenoyl-ACP => CO2 + ACP + 3-oxo-cis-vacc-11-enoyl-[acyl-carrier protein] | cytosol | 2.3.1.41 | - | -
rxn07993: 3-oxoacyl-[acyl-carrier-protein] reductase (n-C18:1) | NADPH + H+ + 3-oxo-cis-vacc-11-enoyl-[acyl-carrier protein] => NADP + (R)-3-hydroxy-cis-vacc-11-enoyl-[acyl-carrier protein] | cytosol | 1.1.1.100 | - | -
rxn08087: 1-hexadec-7-enoyl-sn-glycerol 3-phosphate O-acyltransferase (n-C16:1) | Hexadecenoyl-ACP + 1-hexadec-9-enoyl-sn-glycerol 3-phosphate => ACP + 1,2-dihexadec-9-enoyl-sn-glycerol 3-phosphate | cytosol | 2.3.1.51 | - | -
rxn08550: glycerol-3-phosphate acyltransferase (C16:1) | Glycerol-3-phosphate + Hexadecenoyl-ACP => ACP + 1-hexadec-9-enoyl-sn-glycerol 3-phosphate | cytosol | 2.3.1.15 | - | -
rxn08395: enoyl-[acyl-carrier-protein] reductase (NADPH) (n-C16:1) | NADPH + H+ + trans-3-cis-9-palmitoleoyl-[acyl-carrier protein] => NADP + Hexadecenoyl-ACP | cytosol | 1.3.1.10 | - | -
rxn08396: enoyl-[acyl-carrier-protein] reductase (NADH) (n-C18:0) | NADH + H+ + trans-octadec-2-enoyl-[acyl-carrier protein] => NAD + Octadecanoyl-ACP | cytosol | 1.3.1.9 | - | -
rxn08088: 1-octadecanoyl-sn-glycerol 3-phosphate O-acyltransferase (n-C18:0) | Octadecanoyl-ACP + 1-octadecanoyl-sn-glycerol 3-phosphate => ACP + 1,2-dioctadecanoyl-sn-glycerol 3-phosphate | cytosol | 2.3.1.51 | - | -
rxn08551: glycerol-3-phosphate acyltransferase (C18:0) | Glycerol-3-phosphate + Octadecanoyl-ACP => ACP + 1-octadecanoyl-sn-glycerol 3-phosphate | cytosol | 2.3.1.15 | - | -
rxn08397: enoyl-[acyl-carrier-protein] reductase (NADPH) (n-C18:0) | NADPH + H+ + trans-octadec-2-enoyl-[acyl-carrier protein] => NADP + Octadecanoyl-ACP | cytosol | 1.3.1.10 | - | -
rxn08398: enoyl-[acyl-carrier-protein] reductase (NADH) (n-C18:1) | NADH + H+ + trans-3-cis-11-vacceoyl-[acyl-carrier protein] => NAD + Octadecenoyl-ACP | cytosol | 1.3.1.9 | - | -
rxn08399: enoyl-[acyl-carrier-protein] reductase (NADPH) (n-C18:1) | NADPH + H+ + trans-3-cis-11-vacceoyl-[acyl-carrier protein] => NADP + Octadecenoyl-ACP | cytosol | 1.3.1.10 | - | -
rxn08448: fatty-acid-CoA ligase (decanoate transport via vectoral Co-A coupling) | ATP + CoA + H+ + Decanoate => PPi + AMP + Decanoyl-CoA | cytosol | 6.2.1.3 | - | -
rxn08449: fatty-acid-CoA ligase (dodecanoate transport via vectoral Co-A coupling) | ATP + CoA + H+ + ddca => PPi + AMP + Lauroyl-CoA | cytosol | 6.2.1.3 | - | -
rxn08451: fatty-acid-CoA ligase (tetradecenoate transport via vectoral Co-A coupling) | ATP + CoA + H+ + tetradecenoate => PPi + AMP + Tetradecenoyl-CoA | cytosol | 6.2.1.3 | - | -
rxn08456: fatty-acid-CoA ligase (hexanoate transport via vectoral Co-A coupling) | ATP + CoA + H+ + Hexanoate => PPi + AMP + Hexanoyl-CoA | cytosol | 6.2.1.3 | - | -
rxn08457: fatty-acid-CoA ligase (octanoate transport via vectoral Co-A coupling) | ATP + CoA + H+ + octanoate => PPi + AMP + Octanoyl-CoA | cytosol | 6.2.1.3 | - | -
rxn08546: glycerol-3-phosphate acyltransferase (C12:0) | Glycerol-3-phosphate + Dodecanoyl-ACP => ACP + 1-dodecanoyl-sn-glycerol 3-phosphate | cytosol | 2.3.1.15 | - | -
rxn08083: 1-tetradecanoyl-sn-glycerol 3-phosphate O-acyltransferase (n-C12:0) | Dodecanoyl-ACP + 1-dodecanoyl-sn-glycerol 3-phosphate => ACP + 1,2-didodecanoyl-sn-glycerol 3-phosphate | cytosol | 2.3.1.51 | - | -
rxn08547: glycerol-3-phosphate acyltransferase (C14:0) | Glycerol-3-phosphate + Myristoyl-ACP => ACP + 1-tetradecanoyl-sn-glycerol 3-phosphate | cytosol | 2.3.1.15 | - | -
rxn08084: 1-tetradecanoyl-sn-glycerol 3-phosphate O-acyltransferase (n-C14:0) | Myristoyl-ACP + 1-tetradecanoyl-sn-glycerol 3-phosphate => ACP + 1,2-ditetradecanoyl-sn-glycerol 3-phosphate | cytosol | 2.3.1.51 | - | -
rxn10212: myristoyl-1-acylglycerol-3-phosphate O-acyltransferase | Myristoyl-CoA + 1-tetradecanoyl-sn-glycerol 3-phosphate => CoA + 1,2-ditetradecanoyl-sn-glycerol 3-phosphate | cytosol | 2.3.1.51 | - | -
rxn08549: glycerol-3-phosphate acyltransferase (C16:0) | Glycerol-3-phosphate + Palmitoyl-ACP => ACP + 1-hexadecanoyl-sn-glycerol 3-phosphate | cytosol | 2.3.1.15 | - | -
rxn08086: 1-hexadecanoyl-sn-glycerol 3-phosphate O-acyltransferase (n-C16:0) | Palmitoyl-ACP + 1-hexadecanoyl-sn-glycerol 3-phosphate => ACP + 1,2-dihexadecanoyl-sn-glycerol 3-phosphate | cytosol | 2.3.1.51 | - | -
rxn10211: palmitoyl-1-acylglycerol-3-phosphate O-acyltransferase | Palmitoyl-CoA + 1-hexadecanoyl-sn-glycerol 3-phosphate => CoA + 1,2-dihexadecanoyl-sn-glycerol 3-phosphate | cytosol | 2.3.1.51 | - | -
rxn08857: Lysyl-tRNA synthetase | ATP + L-Lysine + H+ + tRNA(Lys) => PPi + AMP + L-Lysine-tRNA (Lys) | cytosol | 6.1.1.6 | - | -
rxn08926: murein L,D-carboxypeptidase (murein5px4p) (periplasm) | H2O + two disacharide linked murein units, pentapeptide crosslinked tetrapeptide (A2pm->D-ala) (middle of chain) <=> Ala-Ala + two disacharide linked murein units, tripeptide crosslinked tetrapeptide (A2pm->D-ala) (middle of chain) | cytosol | 3.4.17.13 | - | -
rxn08928: murein L,D-carboxypeptidase (murein5p5p) (periplasm) | H2O + two linked disacharide pentapeptide murein units (uncrosslinked, middle of chain) <=> Ala-Ala + two linked disacharide pentapeptide and tripeptide murein units (uncrosslinked, middle of chain) | cytosol | 3.4.17.13 | - | -
rxn08930: murein L,D-carboxypeptidase (murein5px3p) (periplasm) | H2O + two disacharide linked murein units, pentapeptide corsslinked tripeptide (A2pm->A2pm) (middle of chain) <=> Ala-Ala + two disacharide linked murein units, tripeptide crosslinked tripeptide (A2pm->A2pm) (middle of chain) | cytosol | 3.4.17.13 | - | -
rxn09010: 5'-nucleotidase (dIMP) | H2O + dIMP => Phosphate + H+ + Deoxyinosine | cytosol | 3.1.3.5 | - | -
rxn09016: Nucleoside triphosphate tripolyhydrolase | H2O + GTP => H+ + Guanosine + Triphosphate | cytosol | 3.1.5.1 | - | -
rxn09069: phosphoadenylyl-sulfate reductase (glutaredoxin) | 3-phosphoadenylylsulfate + glutaredoxin (reduced) => Adenosine 3-5-bisphosphate + Sulfite + glutaredoxin (oxidized) | cytosol | 1.8.4.8 | - | -
rxn00137: Adenosine 3',5'-bisphosphate 3'(2')-phosphohydrolase | H2O + Adenosine 3-5-bisphosphate => Phosphate + AMP + H+ | cytosol | 3.1.3.7 | - | -
rxn09341: UDP-N-acetyl-D-glucosamine pyrophosphohydrolase (periplasm) | H2O + UDP-N-acetylglucosamine => UMP + N-Acetyl-D-glucosamine1-phosphate | cytosol | 3.6.1.45 | - | -
rxn09348: UDPgalactose pyrophosphohydrolase | H2O + UDP-galactose => UMP + D-Galactose 1-phosphate | cytosol | 3.6.1.45 | - | -
rxn09355: UDP-D-glucuronate pyrophosphohydrolase (periplasm) | H2O + UDPglucuronate => UMP + D-Glucuronate 1-phosphate | cytosol | 3.6.1.45 | - | -
rxn09395: L-sorbitol dehydrogenase (L-sorbose-producing) | NADH + H+ + L-Sorbose => NAD + D-Gulitol | cytosol | 1.1.1.14 | - | -
rxn09399: 1,4-alpha-glucan branching enzyme | Amylose <=> Glycogen | cytosol | 2.4.1.18 | - | -
rxn05740: cpd00155 phosphorylase | Phosphate + H+ + Glycogen <=> Glucose-1-phosphate + glycogen(n-1) | cytosol | 2.4.1.1 | - | -
rxn10363: glycogen phosphorylase | Phosphate + H+ + branching glycogen <=> Glucose-1-phosphate + glycogen(n-1)branch | cytosol | 2.4.1.1 | - | -
rxn08615: glycogen synthase (ADPGlc) | ADPglucose + glycogen(n-1) <=> ADP + Glycogen | cytosol | 2.4.1.21 | - | -
rxn08605: 1,4-alpha-glucan branching enzyme (glycogen -> bglycogen) | Glycogen <=> branching glycogen | cytosol | 2.4.1.18 | - | -
rxn09412: glutamate-5-semialdehyde dehydrogenase | NADH + L-Glutamyl 5-phosphate <=> NAD + Phosphate + L-Glutamate5-semialdehyde | cytosol | 1.2.1.41 | - | -
rxn09445: fatty-acid--CoA ligase (n-C26:0), peroxisomal | ATP + CoA + H+ + hexacosanoate => PPi + AMP + Hexacosanoyl-CoA | cytosol | 6.2.1.3 | - | -
rxn09446: fatty-acid--CoA ligase (n-C24:0), peroxisomal | ATP + CoA + H+ + tetracosanoate => PPi + AMP + Lignoceroyl-CoA | cytosol | 6.2.1.3 | - | -
rxn09447: fatty-acid--CoA ligase (octadecynoate) | ATP + CoA + H+ + octadecynoate => PPi + AMP + Octadecynoyl-CoA | cytosol | 6.2.1.3 | - | -
rxn09531: biotin synthase | S + Dethiobiotin => 2 H+ + BIOT | cytosol | 2.8.1.6 | - | -
rxn09615: mevalonate kinase (gtp) | GTP + Mevalonic acid => GDP + 5-phosphomevalonate | cytosol | 2.7.1.36 | - | -
rxn09888: cytosine 5-methyltransferase | S-Adenosyl-L-methionine + Cytosine => S-Adenosyl-homocysteine + H+ + 5-Methylcytosine | cytosol | 2.1.1.37 | - | -
rxn09889: dihydroxy-acid dehydratase (2,3-dihydroxy-3-methylpentanoate) | 2,3-Dihydroxy-3-methylvalerate => H2O + (R)-2-Oxo-3-methylpentanoate | cytosol | 4.2.1.9 | - | -
rxn09952: alpha-amylase | Starch <=> Dextrin | cytosol | 3.2.1.1 | - | -
rxn10054: dCMP deaminase (CMP) | H2O + CMP + H+ => NH3 + UMP | cytosol | 3.5.4.12 | - | -
rxn10056: NAD kinase (GTP) | NAD + GTP => NADP + GDP | cytosol | 2.7.1.23 | - | -
rxn10058: NAD kinase (dGTP) | NAD + dGTP => NADP + dGDP | cytosol | 2.7.1.23 | - | -
rxn10060: NAD kinase (dTTP) | NAD + TTP => NADP + dTDP | cytosol | 2.7.1.23 | - | -
rxn10075: 2,3-diketo-5-methylthio-1-phosphopentane degradation reaction | 3 H2O + 2,3-diketo5-methylthio-1-phosphopentane => Phosphate + Formate + 7 H+ + 4-methylthio 2-oxobutyrate | cytosol | - | - | -
rxn10091: cob(I)alamin adenosyltransferase | H2O + ATP + Cbl <=> Phosphate + PPi + Calomide | cytosol | 2.5.1.17 | - | -
rxn10192: CDP-glycerol:poly(glycerophosphate) glycerophosphotransferase | 45 CDPglycerol + N-Acetyl-beta-D-mannosaminyl-1,4-N-acetyl-D- glucosaminyldiphosphoundecaprenol => 45 CMP + Prenol-45n teichoic acid | cytosol | 2.7.8.12 | - | -
rxn10202: palmitoyl-glycerol-3-phosphate O-acyltransferase | Glycerol-3-phosphate + Palmitoyl-CoA => CoA + 1-hexadecanoyl-sn-glycerol 3-phosphate | cytosol | 2.3.1.15 | - | -
rxn10203: myristoyl-glycerol-3-phosphate O-acyltransferase | Glycerol-3-phosphate + Myristoyl-CoA => CoA + 1-tetradecanoyl-sn-glycerol 3-phosphate | cytosol | 2.3.1.15 | - | -
rxn10253: isoheptadecanoyl-Diacylglycerol kinase | ATP + 1,2-Diisoheptadecanoyl-sn-glycerol => ADP + 1,2-diisoheptadecanoyl-sn-glycerol 3-phosphate | cytosol | 2.7.1.107 | - | -
rxn10254: anteisoheptadecanoyl-Diacylglycerol kinase | ATP + 1,2-Dianteisoheptadecanoyl-sn-glycerol => ADP + 1,2-dianteisoheptadecanoyl-sn-glycerol 3-phosphate | cytosol | 2.7.1.107 | - | -
rxn10255: isotetradecanoyl-Diacylglycerol kinase | ATP + 1,2-Diisotetradecanoyl-sn-glycerol => ADP + 1,2-diisotetradecanoyl-sn-glycerol 3-phosphate | cytosol | 2.7.1.107 | - | -
rxn10256: isopentadecanoyl-Diacylglycerol kinase | ATP + 1,2-Diisopentadecanoyl-sn-glycerol => ADP + 1,2-diisopentadecanoyl-sn-glycerol 3-phosphate | cytosol | 2.7.1.107 | - | -
rxn10257: anteisopentadecanoyl-Diacylglycerol kinase | ATP + 1,2-Dianteisopentadecanoyl-sn-glycerol => ADP + 1,2-dianteisopentadecanoyl-sn-glycerol 3-phosphate | cytosol | 2.7.1.107 | - | -
rxn10258: isohexadecanoyl-Diacylglycerol kinase | ATP + 1,2-Diisohexadecanoyl-sn-glycerol => ADP + 1,2-diisohexadecanoyl-sn-glycerol 3-phosphate | cytosol | 2.7.1.107 | - | -
rxn10289: palmitoyl-lipoteichoic acid synthesis (n=24), linked, unsubstituted | 24 CDPglycerol + Diglucosyl-1,2 dipalmitoylglycerol => 24 CMP + Palmitoyllipoteichoic acid (n=24), linked, unsubstituted | cytosol | 2.7.8.12 | - | -
rxn10290: myristoyl-lipoteichoic acid synthesis (n=24), linked, unsubstituted | 24 CDPglycerol + Diglucosyl-1,2 dimyristoylglycerol => 24 CMP + Myristoyllipoteichoic acid (n=24), linked, unsubstituted | cytosol | 2.7.8.12 | - | -
rxn10291: stearoyl-lipoteichoic acid synthesis (n=24), linked, unsubstituted | 24 CDPglycerol + Diglucosyl-1,2 distearoylglycerol => 24 CMP + Stearoyllipoteichoic acid (n=24), linked, unsubstituted | cytosol | 2.7.8.12 | - | -
rxn10292: isoheptadecanoyl-lipoteichoic acid synthesis (n=24), linked, unsubstituted | 24 CDPglycerol + Diglucosyl-1,2 diisoheptadecanoylglycerol => 24 CMP + Isoheptadecanoyllipoteichoic acid (n=24), linked, unsubstituted | cytosol | 2.7.8.12 | - | -
rxn10293: anteisoheptadecanoyl-lipoteichoic acid synthesis (n=24), linked, unsubstituted | 24 CDPglycerol + Diglucosyl-1,2 dianteisoheptadecanoylglycerol => 24 CMP + Anteisoheptadecanoyllipoteichoic acid (n=24), linked, unsubstituted | cytosol | 2.7.8.12 | - | -
rxn10294: isotetradecanoyl-lipoteichoic acid synthesis (n=24), linked, unsubstituted | 24 CDPglycerol + Diglucosyl-1,2 diisotetradecanoylglycerol => 24 CMP + Isotetradecanoyllipoteichoic acid (n=24), linked, unsubstituted | cytosol | 2.7.8.12 | - | -
rxn10295: isopentadecanoyl-lipoteichoic acid synthesis (n=24), linked, unsubstituted | 24 CDPglycerol + Diglucosyl-1,2 diisopentadecanoylglycerol => 24 CMP + Isopentadecanoyllipoteichoic acid (n=24), linked, unsubstituted | cytosol | 2.7.8.12 | - | -
rxn10296: anteisopentadecanoyl-lipoteichoic acid synthesis (n=24), linked, unsubstituted | 24 CDPglycerol + Diglucosyl-1,2 dianteisopentadecanoylglycerol => 24 CMP + Anteisopentadecanoyllipoteichoic acid (n=24), linked, unsubstituted | cytosol | 2.7.8.12 | - | -
rxn10297: isohexadecanoyl-lipoteichoic acid synthesis (n=24), linked, unsubstituted | 24 CDPglycerol + Diglucosyl-1,2 diisohexadecanoylglycerol => 24 CMP + Isohexadecanoyllipoteichoic acid (n=24), linked, unsubstituted | cytosol | 2.7.8.12 | - | -
rxn10790: Ferrochelatase | Protoporphyrin + Iron(II) mycobactin T <=> Heme + 2 H+ + mycobactin T | cytosol | - | - | -
rxn12218: ferrochelatase | Fe2+ + Protoporphyrin <=> Heme + 2 H+ | cytosol | - | - | -
rxn10798: Mycobactin Fe transfer | Iron(II) mycobactin T <=> Fe2+ + mycobactin T | cytosol | - | - | -
rxn11213: 3-dehydroquinate dehydratase | 5-Dehydroquinate => H2O + 5-Dehydroshikimate | cytosol | - | - | -
rxn01741: Shikimate:NADP+ 5-oxidoreductase | NADPH + H+ + 5-Dehydroshikimate => NADP + Shikimate | cytosol | 1.1.1.25 | - | -
rxn11548: S-Adenosyl-L-methionine:tRNA (guanine-N1-)-methyltransferase | S-Adenosyl-L-methionine + tRNA guanine => S-Adenosyl-homocysteine + H+ + tRNA containing N1-methylguanine | cytosol | 2.1.1.31 | - | -
rxn11599 | H2O + Penicillin G => H+ + Benzylpenicilloic acid | cytosol | 3.5.2.6 | - | -
rxn11663: 4-(phosphonooxy)threonine:NAD oxidoreductase | NAD + 4-(Phosphonooxy)-threonine <=> NADH + CO2 + 3-Amino-2-oxopropyl phosphate | cytosol | 1.1.1.262 | - | -
rxn12767: (3R)-3-Hydroxyacyl-CoA:NADP+ oxidoreductase | NADPH + H+ + 3-Oxodecanoyl-CoA <=> NADP + (R)-Hydroxydecanoyl-CoA | cytosol | 1.1.1.36 | - | -
rxn12768: (R)-Hydroxyacyl-CoA:NADP oxidoreductase | NADPH + H+ + 3-Oxododecanoyl-CoA <=> NADP + (R)-3-Hydroxydodecanoyl-CoA | cytosol | 1.1.1.36 | - | -
rxn12769: (3R)-3-Hydroxyacyl-CoA:NADP+ oxidoreductase | NADPH + H+ + 3-Oxotetradecanoyl-CoA <=> NADP + (R)-3-hydroxytetradecanoyl-coa | cytosol | 1.1.1.36 | - | -
rxn12770: (3R)-3-Hydroxyacyl-CoA:NADP+ oxidoreductase | NADPH + H+ + 3-Oxohexanoyl-CoA <=> NADP + (R)-Hydroxyhexanoyl-CoA | cytosol | 1.1.1.36 | - | -
rxn12771: (3R)-3-Hydroxyacyl-CoA:NADP+ oxidoreductase | NADPH + H+ + 3-Oxooctanoyl-CoA <=> NADP + (R)-Hydroxyoctanoyl-CoA | cytosol | 1.1.1.36 | - | -
rxn12778: adenine phosphoribosyltransferase | PPi + AICAR <=> PRPP + C04051 | cytosol | 2.4.2.7 | - | -
rxn13420: 3-Hydroxybutyryl-CoA-hydratase | H2O + Crotonyl-CoA <=> 3-Hydroxybutyryl-CoA | cytosol | - | - | -
rxn13421: 3-Hydroxybutyryl-CoA-reductase | NAD + 3-Hydroxybutyryl-CoA <=> NADH + H+ + Acetoacetyl-CoA | cytosol | - | - | -
rxn13705: ferredoxin-NADP reductase | NADP + H+ + ferrodoxin (reduced form 4:2) <=> NADPH + ferrodoxin (oxidized form 4:2) | cytosol | 1.18.1.2 | - | -
rxn13713: 4-hydroxybutyrate CoA transferase | Butyryl-CoA + 4-Hydroxybutanoate <=> Butyrate + 4-Hydroxybutyryl-CoA | cytosol | - | - | -
rxn13741: proline oxidase | L-Proline + Ubiquinone-8 => H+ + 1-Pyrroline-5-carboxylate + Ubiquinol-8 | cytosol | 1.5.1.2 | - | -
rxn13936: Peptidoglycan subunit synthesis | 2 Undecaprenyl-diphospho-N-acetylmuramoyl--N-acetylglucosamine-L-ala-D-glu-meso-2-6-diaminopimeloyl-D-ala-D-ala => 2 H+ + 2 Bactoprenyl diphosphate + two linked disacharide pentapeptide murein units (uncrosslinked, middle of chain) | cytosol | - | - | -
rxn14132: [enzyme]-S-sulfanylcysteine:tRNA-uridine sulfurtransferase(ATP-hydrolysing) | ATP + tRNA uridine + C15812 <=> PPi + AMP + C15811 + tRNA containing s2U | cytosol | 2.8.1.4 | - | -
rxn06195: S-Adenosyl-L-methionine:protein-L-glutamate O-methyltransferase | S-Adenosyl-L-methionine + Protein glutamate => S-Adenosyl-homocysteine + Protein glutamate methyl ester | cytosol | 2.1.1.80 | - | -
rxn06196: Protein-L-glutamate-O4-methyl-ester acylhydrolase | H2O + Protein glutamate methyl ester <=> H+ + Methanol + Protein glutamate | cytosol | 3.1.1.61 | - | -
rxn06575: Dolichyl-phosphate-D-mannose:protein O-D-mannosyltransferase | Dolichyl phosphate + O-D-Mannosylprotein => H+ + Protein + Dolichyl phosphate D-mannose | cytosol | 2.4.1.109 | - | -
rxn11590: Dolichyl-phosphate-D-mannose:protein O-D-mannosyltransferase | Protein serine + Dolichyl phosphate D-mannose <=> Dolichyl phosphate + O-D-Mannosylprotein | cytosol | 2.4.1.109 | - | -